A KEGG organism pathway
Organism: Labrenzia sp. THAF35 (Prokaryotes > Bacteria > Alphaproteobacteria > Labrenzia) (part 6 of 10)
Genes are placed on KEGG's reference pathway by orthology. The organism may not use every step.

[Reaction sequence 89]
(5) (R)-Pantoate + beta-Alanine <=> Pantothenate. ATP + (R)-Pantoate + beta-Alanine <=> AMP + Diphosphate + Pantothenate (R02473, EC 6.3.2.1). Catalysed by pantoate--beta-alanine ligase: panC (FIU93_02640).

[Reaction sequence 90 (genes listed for only part of it)]
(1) 3,4-Dihydroxyphenylacetate <=> 2-Hydroxy-5-carboxymethylmuconate semialdehyde. 3,4-Dihydroxyphenylacetate + Oxygen <=> 2-Hydroxy-5-carboxymethylmuconate semialdehyde (R03303, EC 1.13.11.15). Catalysed by 3,4-dihydroxyphenylacetate 2,3-dioxygenase: hpcB (FIU93_12320).
(2) 2-Hydroxy-5-carboxymethylmuconate semialdehyde <=> 5-Carboxymethyl-2-hydroxymuconate. 2-Hydroxy-5-carboxymethylmuconate semialdehyde + NAD+ + H2O <=> 5-Carboxymethyl-2-hydroxymuconate + NADH + H+ (R04418, EC 1.2.1.60). Catalysed by 5-carboxymethyl-2-hydroxymuconic-semialdehyde dehydrogenase: amnC (FIU93_12325).
(3) 5-Carboxymethyl-2-hydroxymuconate <=> 5-Carboxy-2-oxohept-3-enedioate (R04379, EC 5.3.3.10). Catalysed by 5-carboxymethyl-2-hydroxymuconate isomerase: hpcD1 (FIU93_09670), hpcD2 (FIU93_12330).
(4) 5-Carboxy-2-oxohept-3-enedioate <=> 2-Hydroxyhepta-2,4-dienedioate. Reaction R04380. No gene is listed for this step.
(5) 2-Hydroxyhepta-2,4-dienedioate <=> 2-Oxohept-3-enedioate. Reaction R04134. No gene is listed for this step.

[Reaction sequence 91 (genes listed for only part of it)]
(1) Pyruvate <=> (R)-2-Methylmalate. Reaction R07399. No gene is listed for this step.
(2) (R)-2-Methylmalate <=> 2-Methylmaleate. (R)-2-Methylmalate <=> 2-Methylmaleate + H2O (R03896, EC 4.2.1.35). Catalysed by 3-isopropylmalate/(R)-2-methylmalate dehydratase large subunit: leuC; 3-isopropylmalate/(R)-2-methylmalate dehydratase small subunit: leuD.
(3) 2-Methylmaleate <=> D-erythro-3-Methylmalate. 2-Methylmaleate + H2O <=> D-erythro-3-Methylmalate (R03898, EC 4.2.1.35). Catalysed by 3-isopropylmalate/(R)-2-methylmalate dehydratase large subunit: leuC; 3-isopropylmalate/(R)-2-methylmalate dehydratase small subunit: leuD.
(4) D-erythro-3-Methylmalate <=> 2-Oxobutanoate. 2-Oxobutanoate + CO2 + NADH + H+ <=> D-erythro-3-Methylmalate + NAD+ (R00994, EC 1.1.1.85). Catalysed by 3-isopropylmalate dehydrogenase: leuB1, leuB2.

[Reaction sequence 92 (genes listed for only part of it)]
(1) Hydroxyproline <=> cis-4-Hydroxy-D-proline (R03296, EC 5.1.1.8). Catalysed by 4-hydroxyproline epimerase: FIU93_09465.
(2) cis-4-Hydroxy-D-proline <=> 1-Pyrroline-4-hydroxy-2-carboxylate. Reaction R11428. No gene is listed for this step.
(3) 1-Pyrroline-4-hydroxy-2-carboxylate <=> 2,5-Dioxopentanoate. 1-Pyrroline-4-hydroxy-2-carboxylate + H2O <=> 2,5-Dioxopentanoate + Ammonia (R02280, EC 3.5.4.22). Catalysed by 1-pyrroline-4-hydroxy-2-carboxylate deaminase: dapA2 (FIU93_09460), dapA3 (FIU93_14075).
(4) 2,5-Dioxopentanoate <=> 2-Oxoglutarate. 2,5-Dioxopentanoate + NADP+ + H2O <=> 2-Oxoglutarate + NADPH + H+ (R00264, EC 1.2.1.26, 1.2.1.3). Catalysed by aldehyde dehydrogenase (NAD+): gbsA2 (FIU93_09255), ald2 (FIU93_16680), betB3 (FIU93_25300), gbsA3 (FIU93_28555); 2,5-dioxopentanoate dehydrogenase: FIU93_26810.

[Reaction sequence 93 (genes listed for only part of it)]
(1) Ectoine <=> N(alpha)-Acetyl-L-2,4-diaminobutyrate. Ectoine + H2O <=> N(alpha)-Acetyl-L-2,4-diaminobutyrate (R09800, EC 3.5.4.44). Catalysed by ectoine hydrolase: pepQ2 (FIU93_20645).
(2) N(alpha)-Acetyl-L-2,4-diaminobutyrate <=> L-2,4-Diaminobutanoate. Reaction R09801. No gene is listed for this step.
(3) L-2,4-Diaminobutanoate <=> L-Aspartate 4-semialdehyde. L-Glutamate + L-Aspartate 4-semialdehyde <=> 2-Oxoglutarate + L-2,4-Diaminobutanoate (R06977, EC 2.6.1.76). Catalysed by L-2,4-diaminobutyrate transaminase: tpa4 (FIU93_20670).
(4) L-Aspartate 4-semialdehyde <=> L-Aspartate. L-Aspartate 4-semialdehyde + NAD+ + H2O <=> L-Aspartate + NADH + H+ (R09805, EC 1.2.1.-). Catalysed by aspartate-semialdehyde dehydrogenase: gabD1 (FIU93_20665).

[Reaction sequence 94 (genes listed for only part of it)]
(1) S,S-Dimethyl-beta-propiothetin <=> 3-(Methylthio)propanoate. Reaction R10333. No gene is listed for this step.
(2) 3-(Methylthio)propanoate <=> 3-(Methylthio)propanoyl-CoA. ATP + 3-(Methylthio)propanoate + CoA <=> AMP + Diphosphate + 3-(Methylthio)propanoyl-CoA (R10820, EC 6.2.1.44). Catalysed by 3-(methylthio)propionyl---CoA ligase: FIU93_04480, FIU93_10295, FIU93_14160.
(3) 3-(Methylthio)propanoyl-CoA <=> 3-(Methylthio)acryloyl-CoA. 3-(Methylthio)propanoyl-CoA + Acceptor <=> 3-(Methylthio)acryloyl-CoA + Reduced acceptor (R11130, EC 1.3.99.41). Catalysed by 3-(methylsulfanyl)propanoyl-CoA dehydrogenase: mmgC5 (FIU93_27940), FIU93_28620.
(4) 3-(Methylthio)acryloyl-CoA <=> Methanethiol + Acetaldehyde. 3-(Methylthio)acryloyl-CoA + 2 H2O <=> Acetaldehyde + Methanethiol + CoA + CO2 (R10936, EC 4.2.1.155). Catalysed by (methylthio)acryloyl-CoA hydratase: paaF2 (FIU93_11965).

[Reaction sequence 95 (genes listed for only part of it)]
(1) UDP-N-acetyl-alpha-D-glucosamine <=> UDP-N-acetyl-2-amino-2-deoxy-D-glucuronate. UDP-N-acetyl-alpha-D-glucosamine + 2 NAD+ + H2O <=> UDP-N-acetyl-2-amino-2-deoxy-D-glucuronate + 2 NADH + 2 H+ (R00421, EC 1.1.1.136). Catalysed by UDP-N-acetyl-D-glucosamine/UDP-N-acetyl-D-galactosamine dehydrogenase: wbpA (FIU93_20490).
(2) UDP-N-acetyl-2-amino-2-deoxy-D-glucuronate <=> UDP-2-acetamido-2-deoxy-alpha-D-ribo-hex-3-uluronate. Reaction R10140. No gene is listed for this step.
(3) UDP-2-acetamido-2-deoxy-alpha-D-ribo-hex-3-uluronate <=> UDP-2-acetamido-3-amino-2,3-dideoxy-alpha-D-glucuronate. UDP-2-acetamido-2-deoxy-alpha-D-ribo-hex-3-uluronate + L-Glutamate <=> UDP-2-acetamido-3-amino-2,3-dideoxy-alpha-D-glucuronate + 2-Oxoglutarate (R10141, EC 2.6.1.98). Catalysed by UDP-2-acetamido-2-deoxy-ribo-hexuluronate aminotransferase: wbpE (FIU93_11880).
(4) UDP-2-acetamido-3-amino-2,3-dideoxy-alpha-D-glucuronate <=> UDP-2,3-diacetamido-2,3-dideoxy-alpha-D-glucuronate. Acetyl-CoA + UDP-2-acetamido-3-amino-2,3-dideoxy-alpha-D-glucuronate <=> CoA + UDP-2,3-diacetamido-2,3-dideoxy-alpha-D-glucuronate (R10100, EC 2.3.1.201). Catalysed by UDP-2-acetamido-3-amino-2,3-dideoxy-glucuronate N-acetyltransferase: fdtC (FIU93_11860).
(5) UDP-2,3-diacetamido-2,3-dideoxy-alpha-D-glucuronate <=> UDP-2,3-diacetamido-2,3-dideoxy-alpha-D-mannuronate. Reaction R09600. No gene is listed for this step.

[Reaction sequence 96 (genes listed for only part of it)]
(1) 1,6-Anhydro-N-acetyl-beta-muramate <=> N-Acetylmuramic acid 6-phosphate. ATP + 1,6-Anhydro-N-acetyl-beta-muramate + H2O <=> ADP + N-Acetylmuramic acid 6-phosphate (R12755, EC 2.7.1.170). Catalysed by anhydro-N-acetylmuramic acid kinase: anmK (FIU93_01855).
(2) N-Acetylmuramic acid 6-phosphate <=> N-Acetylmuramate. Reaction R11785. No gene is listed for this step.
(3) N-Acetylmuramate <=> N-Acetylmuramic acid alpha-1-phosphate. N-Acetylmuramate + ATP <=> N-Acetylmuramic acid alpha-1-phosphate + ADP (R11024, EC 2.7.1.221). Catalysed by N-acetylmuramate 1-kinase: tsaE (FIU93_03270).
(4) N-Acetylmuramic acid alpha-1-phosphate <=> UDP-N-acetylmuramate. N-Acetylmuramic acid alpha-1-phosphate + UTP <=> UDP-N-acetylmuramate + Diphosphate (R11025, EC 2.7.7.99). Catalysed by N-acetyl-alpha-D-muramate 1-phosphate uridylyltransferase: hddC (FIU93_03265).

[Reaction sequence 97 (genes listed for only part of it)]
(1) Dimethylallyl diphosphate + Isopentenyl diphosphate <=> Geranyl diphosphate. Dimethylallyl diphosphate + Isopentenyl diphosphate <=> Diphosphate + Geranyl diphosphate (R01658, EC 2.5.1.1). Catalysed by farnesyl diphosphate synthase: FIU93_06565.
(2) Geranyl diphosphate + Isopentenyl diphosphate <=> trans,trans-Farnesyl diphosphate. Geranyl diphosphate + Isopentenyl diphosphate <=> Diphosphate + trans,trans-Farnesyl diphosphate (R02003, EC 2.5.1.10). Catalysed by farnesyl diphosphate synthase: FIU93_06565.
(3) trans,trans-Farnesyl diphosphate + Isopentenyl diphosphate <=> Geranylgeranyl diphosphate. Reaction R02061. No gene is listed for this step.

[Reaction sequence 98 (genes listed for only part of it)]
(1) L-Tyrosine <=> 3,4-Dihydroxy-L-phenylalanine. L-Tyrosine + Oxygen <=> 3,4-Dihydroxy-L-phenylalanine + H2O (R00731, EC 1.14.18.1). Catalysed by tyrosinase: melC2 (FIU93_19085).
(2) 3,4-Dihydroxy-L-phenylalanine <=> Dopamine. 3,4-Dihydroxy-L-phenylalanine <=> Dopamine + CO2 (R02080, EC 4.1.1.28). Catalysed by aromatic-L-amino-acid/L-tryptophan decarboxylase: ddc1 (FIU93_03720), ddc2 (FIU93_12310).
(3) Dopamine <=> L-Noradrenaline. Reaction R02535. No gene is listed for this step.
(4) L-Noradrenaline <=> L-Adrenaline. Reaction R02533. No gene is listed for this step.

[Reaction sequence 99 (genes listed for only part of it)]
(1) D-Galactose <=> alpha-D-Galactose (R10619, EC 5.1.3.3). Catalysed by aldose 1-epimerase: galM (FIU93_02040), mro (FIU93_02250).
(2) alpha-D-Galactose <=> alpha-D-Galactose 1-phosphate. Reaction R01092. No gene is listed for this step.
(3) alpha-D-Galactose 1-phosphate + UDP-glucose <=> UDP-alpha-D-galactose + D-Glucose 1-phosphate. Reaction R00955. No gene is listed for this step.
(4) UDP-alpha-D-galactose <=> UDP-glucose. UDP-glucose <=> UDP-alpha-D-galactose (R00291, EC 5.1.3.2). Catalysed by UDP-glucose 4-epimerase: rfbD (FIU93_04500), FIU93_07845, galE1 (FIU93_11895), galE2 (FIU93_12570), tal3 (FIU93_18740), rmlB (FIU93_30535).

[Reaction sequence 100 (genes listed for only part of it)]
(1) Catechol <=> cis,cis-Muconate. Catechol + Oxygen <=> cis,cis-Muconate (R00817, EC 1.13.11.1). Catalysed by catechol 1,2-dioxygenase: chqB (FIU93_09600).
(2) cis,cis-Muconate <=> (S)-5-Oxo-2,5-dihydrofuran-2-acetate. Reaction R06989. No gene is listed for this step.
(3) (S)-5-Oxo-2,5-dihydrofuran-2-acetate <=> 2-Oxo-2,3-dihydrofuran-5-acetate. Reaction R06990. No gene is listed for this step.
(4) 2-Oxo-2,3-dihydrofuran-5-acetate <=> 3-Oxoadipate. 2-Oxo-2,3-dihydrofuran-5-acetate + H2O <=> 3-Oxoadipate (R02991, EC 3.1.1.24). Catalysed by 3-oxoadipate enol-lactonase: catD1 (FIU93_04890), catD2 (FIU93_07105).

[Further reactions]
* Delta7-Avenasterol <=> 5-Dehydroavenasterol. Delta7-Avenasterol + 2 Ferrocytochrome b5 + Oxygen + 2 H+ <=> 5-Dehydroavenasterol + 2 Ferricytochrome b5 + 2 H2O (R07486, EC 1.14.19.20). Catalysed by Delta7-sterol 5-desaturase: FIU93_18605.
* Episterol <=> 5-Dehydroepisterol. Episterol + 2 Ferrocytochrome b5 + Oxygen + 2 H+ <=> 5-Dehydroepisterol + 2 Ferricytochrome b5 + 2 H2O (R07491, EC 1.14.19.20). Catalysed by Delta7-sterol 5-desaturase: FIU93_18605.
* Lathosterol <=> 7-Dehydrocholesterol. Lathosterol + 2 Ferrocytochrome b5 + Oxygen + 2 H+ <=> 7-Dehydrocholesterol + 2 Ferricytochrome b5 + 2 H2O (R07215, EC 1.14.19.20). Catalysed by Delta7-sterol 5-desaturase: FIU93_18605.
* 2-Hydroxymuconate <=> gamma-Oxalocrotonate (R03966, EC 5.3.2.6). Catalysed by 4-oxalocrotonate tautomerase: FIU93_00565, FIU93_08600, FIU93_13310.
* 2-Hydroxy-5-methyl-cis,cis-muconate <=> 2-Oxo-5-methyl-cis-muconate (R05389, EC 5.3.2.6). Catalysed by 4-oxalocrotonate tautomerase: FIU93_00565, FIU93_08600, FIU93_13310.
* Pyruvate <=> Oxaloacetate. ATP + Pyruvate + HCO3- <=> ADP + Orthophosphate + Oxaloacetate (R00344, EC 6.4.1.1). Catalysed by pyruvate carboxylase: cfiB (FIU93_07310).
* 2-Oxoglutarate <=> L-Glutamate. L-Glutamate + NADP+ + H2O <=> 2-Oxoglutarate + Ammonia + NADPH + H+ (R00248, EC 1.4.1.13). Catalysed by glutamate synthase (NADPH) large chain: gltB2 (FIU93_10100); glutamate synthase (NADPH) small chain: gltB1 (FIU93_10095).
* 5-Methylthio-D-ribose <=> S-Methyl-5-thio-D-ribose 1-phosphate. ATP + 5-Methylthio-D-ribose <=> ADP + S-Methyl-5-thio-D-ribose 1-phosphate (R04143, EC 2.7.1.100). Catalysed by 5-methylthioribose kinase: mtnK (FIU93_08440).
* 5'-Methylthioadenosine <=> S-Methyl-5-thio-D-ribose 1-phosphate. 5'-Methylthioadenosine + Orthophosphate <=> Adenine + S-Methyl-5-thio-D-ribose 1-phosphate (R01402, EC 2.4.2.28). Catalysed by 5'-methylthioadenosine phosphorylase: mtnP (FIU93_12900); purine-nucleoside/S-methyl-5'-thioadenosine phosphorylase / adenosine deaminase: yfiH.
* S-Methyl-5-thio-D-ribose 1-phosphate <=> S-Methyl-5-thio-D-ribulose 1-phosphate (R04420, EC 5.3.1.23). Catalysed by methylthioribose-1-phosphate isomerase: mtnA1 (FIU93_08435), mtnA2 (FIU93_12755).
* Geranylgeranyl diphosphate <=> Prephytoene diphosphate. 2 Geranylgeranyl diphosphate <=> Diphosphate + Prephytoene diphosphate (R02065, EC 2.5.1.32). Catalysed by 15-cis-phytoene synthase: crtB (FIU93_20790).
* Prephytoene diphosphate <=> 15-cis-Phytoene. Prephytoene diphosphate <=> Diphosphate + 15-cis-Phytoene (R04218, EC 2.5.1.32). Catalysed by 15-cis-phytoene synthase: crtB.
* trans-Anhydromevalonate 5-phosphate <=> Isopentenyl phosphate. trans-Anhydromevalonate 5-phosphate <=> Isopentenyl phosphate + CO2 (R12895, EC 4.1.1.126). Catalysed by flavin prenyltransferase: bsdB.
* Phosphoenolpyruvate <=> Pyruvate. ATP + Pyruvate <=> ADP + Phosphoenolpyruvate (R00200, EC 2.7.1.40). Catalysed by pyruvate kinase: ttuE (FIU93_10185).
* (5S,6S)-6-Amino-5-hydroxycyclohexa-1,3-diene-1-carboxylate <=> (1R,6S)-6-Amino-5-oxocyclohex-2-ene-1-carboxylate (R09707, EC 5.3.3.17). Catalysed by trans-2,3-dihydro-3-hydroxyanthranilate isomerase: phzF2 (FIU93_15115).
* 5-Oxopentanoate <=> Glutarate. 5-Oxopentanoate + NAD+ + H2O <=> Glutarate + NADH + H+ (R02401, EC 1.2.1.20). Catalysed by succinate-semialdehyde dehydrogenase / glutarate-semialdehyde dehydrogenase: davD1, davD2, gabD2, araE.
* Glutarate <=> Glutaryl-CoA. Glutarate + Succinyl-CoA <=> Glutaryl-CoA + Succinate (R13035, EC 2.8.3.-). Catalysed by glutaryl-CoA transferase: bbsF1 (FIU93_02695), bbsF2 (FIU93_25875).
* Glutaryl-CoA <=> Crotonoyl-CoA. Glutaryl-CoA + Electron-transferring flavoprotein <=> Crotonoyl-CoA + Reduced electron-transferring flavoprotein + CO2 (R02488, EC 1.3.8.6). Catalysed by glutaryl-CoA dehydrogenase: acdA1 (FIU93_04550).
* Chorismate <=> Isochorismate (R01717, EC 5.4.4.2). Catalysed by isochorismate synthase: entC (FIU93_28940).
* D-Lysine <=> 6-Amino-2-oxohexanoate (R13034). Catalysed by D-lysine oxidase: dadA3 (FIU93_16865).
* 2-Phosphoglycolate <=> Glycolate. 2-Phosphoglycolate + H2O <=> Glycolate + Orthophosphate (R01334, EC 3.1.3.18). Catalysed by phosphoglycolate phosphatase: gph1 (FIU93_16500), ppaX (FIU93_18645), FIU93_18710, gph2 (FIU93_24250), cbbZC (FIU93_25535).
* Glycolate + Oxygen <=> Glyoxylate + Hydrogen peroxide (R00475, EC 1.1.3.15). Catalysed by glycolate dehydrogenase FAD-linked subunit: FIU93_01120; glycolate dehydrogenase FAD-binding subunit: FIU93_01115; glycolate dehydrogenase iron-sulfur subunit: lutA (FIU93_01100).
* Glyoxylate + L-Glutamate <=> 2-Oxoglutarate + Glycine. Glycine + 2-Oxoglutarate <=> Glyoxylate + L-Glutamate (R00372, EC 2.6.1.44). Catalysed by alanine-glyoxylate transaminase / serine-glyoxylate transaminase / serine-pyruvate transaminase: FIU93_04565.
* Glyoxylate <=> Glycine. L-Alanine + Glyoxylate <=> Pyruvate + Glycine (R00369, EC 2.6.1.44). Catalysed by alanine-glyoxylate transaminase / serine-glyoxylate transaminase / serine-pyruvate transaminase: FIU93_04565.
* Hydroxypyruvate <=> D-Glycerate. D-Glycerate + NADP+ <=> Hydroxypyruvate + NADPH + H+ (R01392, EC 1.1.1.79, 1.1.1.81). Catalysed by glyoxylate/hydroxypyruvate reductase: ghrA.
* D-Ribulose 1-phosphate <=> Glycerone phosphate. D-Ribulose 1-phosphate <=> Glycerone phosphate + Glycolaldehyde (R12696, EC 4.1.2.17). Catalysed by L-fuculose-phosphate aldolase: fucA1 (FIU93_08425), fucA2 (FIU93_23260).
* Demethylmenaquinol <=> Menaquinol. Demethylmenaquinol + S-Adenosyl-L-methionine <=> Menaquinol + S-Adenosyl-L-homocysteine (R09736, EC 2.1.1.163). Catalysed by demethylmenaquinone methyltransferase / 2-methoxy-6-polyprenyl-1,4-benzoquinol methylase: ubiE2.
* 2-Polyprenyl-6-methoxyphenol <=> 2-Methoxy-6-all-trans-polyprenyl-1,4-benzoquinol. 2-Polyprenyl-6-methoxyphenol + Oxygen <=> 2-Methoxy-6-all-trans-polyprenyl-1,4-benzoquinol + H2O (R12658, EC 1.14.13.-). Catalysed by 2-octaprenyl-6-methoxyphenol hydroxylase: ubiI (FIU93_06165), ubiF (FIU93_20420).
* D-Xylulose <=> D-Xylulose 5-phosphate. ATP + D-Xylulose <=> ADP + D-Xylulose 5-phosphate (R01639, EC 2.7.1.17). Catalysed by xylulokinase: xylB1 (FIU93_04630), xylB2 (FIU93_30430).
* trans-Cinnamate <=> cis-3-(3-Carboxyethenyl)-3,5-cyclohexadiene-1,2-diol. trans-Cinnamate + Oxygen + NADH + H+ <=> cis-3-(3-Carboxyethenyl)-3,5-cyclohexadiene-1,2-diol + NAD+ (R06783, EC 1.14.12.19). Catalysed by 3-phenylpropionate/trans-cinnamate dioxygenase ferredoxin reductase component: thcD (FIU93_08995).
* trans-3-Hydroxycinnamate <=> trans-2,3-Dihydroxycinnamate. trans-3-Hydroxycinnamate + Oxygen + NADH + H+ <=> trans-2,3-Dihydroxycinnamate + H2O + NAD+ (R06787, EC 1.14.13.127). Catalysed by 3-(3-hydroxy-phenyl)propionate hydroxylase: mhpA1 (FIU93_00130), mhpA2 (FIU93_25800), mhpA3 (FIU93_26335).
* (GlcNAc)4 (Man)3 (Asn)1 <=> (GlcNAc)5 (Man)3 (Asn)1. UDP-N-acetyl-D-glucosamine + G00015 <=> UDP + G00019 (R05986, EC 2.4.1.144). Catalysed by beta-1,4-mannosyl-glycoprotein beta-1,4-N-acetylglucosaminyltransferase: FIU93_16905.
* (GlcA)2 (GlcNAc)1 (S)1 <=> (GlcA)1 (GlcNAc)1 (S)1. G13040 + H2O <=> G09660 + D-Glucuronate (R07818, EC 3.2.1.31). Catalysed by beta-glucuronidase: uidA.
* Coproporphyrin III <=> Fe-coproporphyrin III. Fe-coproporphyrin III + 2 H+ <=> Coproporphyrin III + Fe2+ (R11329, EC 4.99.1.9). Catalysed by protoporphyrin/coproporphyrin ferrochelatase: hemH.
* L-Galactose <=> L-Galactono-1,4-lactone. L-Galactose + NAD+ <=> L-Galactono-1,4-lactone + NADH + H+ (R07675, EC 1.1.1.122). Catalysed by D-threo-aldose 1-dehydrogenase: pld1 (FIU93_25405), pld2 (FIU93_29135).
* Oxaloacetate <=> L-Aspartate. L-Aspartate + 2-Oxoglutarate <=> Oxaloacetate + L-Glutamate (R00355, EC 2.6.1.1). Catalysed by aspartate aminotransferase: FIU93_13590.
* Glycine <=> 5-Aminolevulinate. Succinyl-CoA + Glycine <=> 5-Aminolevulinate + CoA + CO2 (R00830, EC 2.3.1.37). Catalysed by 5-aminolevulinate synthase: hemA1 (FIU93_11220), hemA2 (FIU93_29230).
* Sirohydrochlorin <=> Siroheme. Siroheme + 2 H+ <=> Fe2+ + Sirohydrochlorin (R02864, EC 4.99.1.4). Catalysed by uroporphyrin-III C-methyltransferase / precorrin-2 dehydrogenase / sirohydrochlorin ferrochelatase: cysG1, cysG2.
* N-Acetyl-L-citrulline <=> L-Citrulline. N-Acetyl-L-citrulline + H2O <=> Acetate + L-Citrulline (R09107, EC 3.5.1.16). Catalysed by acetylornithine deacetylase: argE1, argE2, argE3, FIU93_27705.
* Anthraniloyl-CoA <=> 2-Methylquinolin-4-ol. Anthraniloyl-CoA + 2 Malonyl-CoA <=> 2-Methylquinolin-4-ol + 3 CO2 + 3 CoA (R12049, EC 2.3.1.-). Catalysed by acyl carrier protein: acpP (FIU93_23880).
* Indoleglycerol phosphate <=> Indole. Indoleglycerol phosphate <=> Indole + D-Glyceraldehyde 3-phosphate (R02340, EC 4.2.1.20). Catalysed by tryptophan synthase alpha chain: trpA; tryptophan synthase beta chain: trpB.
* Acetate <=> Acetyl phosphate. ATP + Acetate <=> ADP + Acetyl phosphate (R00315, EC 2.7.2.1). Catalysed by acetate kinase: ackA (FIU93_02230).
* Acetate <=> Acetyl-CoA. ATP + Acetate + CoA <=> AMP + Diphosphate + Acetyl-CoA (R00235, EC 6.2.1.1). Catalysed by acetyl-CoA synthetase: acsA1 (FIU93_06075), acsA2 (FIU93_08145), acsA3 (FIU93_08725).
* 5,10-Methylenetetrahydrofolate <=> 5-Methyltetrahydrofolate. 5-Methyltetrahydrofolate + NAD+ <=> 5,10-Methylenetetrahydrofolate + NADH + H+ (R07168, EC 1.5.1.54). Catalysed by methylenetetrahydrofolate reductase (NADH): metF (FIU93_16930), FIU93_24410.
* L-4-Hydroxyphenylglycine + L-Arginine + L-Serine <=> Nocardicin G. 5 ATP + 3 L-4-Hydroxyphenylglycine + L-Arginine + L-Serine + H2O <=> 5 AMP + 5 Diphosphate + Nocardicin G + L-4-Hydroxyphenylglycyl-L-arginine (R10880). Catalysed by MbtH protein: FIU93_23105.
* Thiamin monophosphate <=> Thiamine. Thiamin monophosphate + H2O <=> Thiamine + Orthophosphate (R02135, EC 3.1.3.1, 3.1.3.100). Catalysed by alkaline phosphatase: phoA; ribosome biogenesis GTPase / thiamine phosphate phosphatase: rsgA (FIU93_05300).
* L-Tryptophan <=> Tryptamine. L-Tryptophan <=> Tryptamine + CO2 (R00685, EC 4.1.1.105, 4.1.1.28). Catalysed by aromatic-L-amino-acid/L-tryptophan decarboxylase: ddc1, ddc2.
* 2-trans,6-trans-Farnesal <=> Farnesoic acid. 2-trans,6-trans-Farnesal + NAD+ + H2O <=> Farnesoic acid + NADH + H+ (R08146, EC 1.2.1.3). Catalysed by aldehyde dehydrogenase (NAD+): gbsA2, ald2, betB3, gbsA3.
* (S)-Malate <=> Glyoxylate. (S)-Malate + CoA <=> Acetyl-CoA + H2O + Glyoxylate (R00472, EC 2.3.3.9). Catalysed by malate synthase: glcB (FIU93_28570).
* 5-Hydroxyisourate <=> 5-Hydroxy-2-oxo-4-ureido-2,5-dihydro-1H-imidazole-5-carboxylate. 5-Hydroxyisourate + H2O <=> 5-Hydroxy-2-oxo-4-ureido-2,5-dihydro-1H-imidazole-5-carboxylate (R06601, EC 3.5.2.17). Catalysed by 5-hydroxyisourate hydrolase: pucM (FIU93_01285).
* (S)-Allantoin <=> Allantoate. (S)-Allantoin + H2O <=> Allantoate (R02425, EC 3.5.2.5). Catalysed by allantoinase: uao (FIU93_01290).
* Maleic acid <=> Fumarate (R01087, EC 5.2.1.1). Catalysed by maleate isomerase: maiA (FIU93_07155), FIU93_08545.
* L-Threonine <=> 2-Oxobutanoate. L-Threonine <=> 2-Oxobutanoate + Ammonia (R00996, EC 4.3.1.19). Catalysed by threonine dehydratase: ilvA, tdcB1, tdcB2, tdcB3.
* (Gal)1 (GlcNAc)2 (S)1 <=> (Gal)1 (GlcNAc)1 (S)1. G13074 + H2O <=> G01391 + N-Acetyl-D-glucosamine (R07809, EC 3.2.1.52). Catalysed by hexosaminidase: exo_I (FIU93_21535).
* (Gal)1 (GlcNAc)2 (S)2 <=> (Gal)1 (GlcNAc)1 (S)1. G13073 + H2O <=> G01391 + N-Acetyl-D-glucosamine 6-sulfate (R07810, EC 3.2.1.52). Catalysed by hexosaminidase: exo_I.
* 7,8-Dihydroneopterin 3'-triphosphate <=> 6-Pyruvoyltetrahydropterin. 7,8-Dihydroneopterin 3'-triphosphate <=> 6-Pyruvoyltetrahydropterin + Triphosphate (R04286, EC 4.2.3.12). Catalysed by 6-pyruvoyltetrahydropterin/6-carboxytetrahydropterin synthase: queD.
* N-Acetyl-D-mannosamine 6-phosphate <=> N-Acetylneuraminate 9-phosphate. N-Acetylneuraminate 9-phosphate + Orthophosphate <=> N-Acetyl-D-mannosamine 6-phosphate + Phosphoenolpyruvate + H2O (R04435, EC 2.5.1.56). Catalysed by N-acetylneuraminate synthase: neuB (FIU93_24290).
* L-Tyrosine <=> Tyramine. L-Tyrosine <=> Tyramine + CO2 (R00736, EC 4.1.1.28). Catalysed by aromatic-L-amino-acid/L-tryptophan decarboxylase: ddc1, ddc2.
* Ammonia <=> L-Glutamine. ATP + L-Glutamate + Ammonia <=> ADP + Orthophosphate + L-Glutamine (R00253, EC 6.3.1.2). Catalysed by glutamine synthetase: puuA1 (FIU93_01610), puuA2 (FIU93_01620), glnA1 (FIU93_11495), glnA2 (FIU93_19225).
* (2R)-3-Sulfolactate <=> 3-Sulfopyruvate. (2R)-3-Sulfolactate + NAD+ <=> 3-Sulfopyruvate + NADH + H+ (R07136, EC 1.1.1.37). Catalysed by malate dehydrogenase: mdh1.
* 3-Oxopropanoate <=> Acetyl-CoA. 3-Oxopropanoate + CoA + NAD+ <=> Acetyl-CoA + CO2 + NADH + H+ (R00705, EC 1.2.1.18, 1.2.1.27). Catalysed by malonate-semialdehyde dehydrogenase (acetylating) / methylmalonate-semialdehyde dehydrogenase: mmsA (FIU93_23215).
* 3-Oxopropanoate <=> Acetyl-CoA. 3-Oxopropanoate + CoA + NADP+ <=> Acetyl-CoA + CO2 + NADPH + H+ (R00706, EC 1.2.1.18). Catalysed by malonate-semialdehyde dehydrogenase (acetylating) / methylmalonate-semialdehyde dehydrogenase: mmsA.
* O-Phospho-L-homoserine <=> L-Threonine. O-Phospho-L-homoserine + H2O <=> L-Threonine + Orthophosphate (R01466, EC 4.2.3.1). Catalysed by threonine synthase: thrC (FIU93_00675).
* Reduced FMN <=> FMN. Reduced FMN + NAD+ <=> FMN + NADH + H+ (R05705, EC 1.5.1.42). Catalysed by sulfoquinovose monooxygenase component: C1-hpah (FIU93_24990).
* Trimethylamine <=> 2-(Methylthio)ethanesulfonate. Trimethylamine + Coenzyme M <=> 2-(Methylthio)ethanesulfonate + Dimethylamine (R09124, EC 2.1.1.250). Catalysed by trimethylamine---corrinoid protein Co-methyltransferase: FIU93_04225, FIU93_10830, FIU93_22195.
* Acetoacetate <=> (R)-3-Hydroxybutanoate. (R)-3-Hydroxybutanoate + NAD+ <=> Acetoacetate + NADH + H+ (R01361, EC 1.1.1.30). Catalysed by 3-hydroxybutyrate dehydrogenase: bdhA1 (FIU93_07980), bdhA3 (FIU93_16115).
* Uracil <=> (Z)-3-Ureidoacrylate peracid. Uracil + Reduced FMN + Oxygen <=> (Z)-3-Ureidoacrylate peracid + FMN (R09936, EC 1.14.99.46). Catalysed by flavin reductase: rutF2 (FIU93_17545).
* 3-Aminopropanal <=> beta-Alanine. 3-Aminopropanal + NAD+ + H2O <=> beta-Alanine + NADH + H+ (R00904, EC 1.2.1.3). Catalysed by aldehyde dehydrogenase (NAD+): gbsA2, ald2, betB3, gbsA3.
* L-Histidine <=> Hercynine. L-Histidine + 3 S-Adenosyl-L-methionine + H+ <=> Hercynine + 3 S-Adenosyl-L-homocysteine (R01169, EC 2.1.1.44). Catalysed by L-histidine Nalpha-methyltransferase: egtD (FIU93_25045).
* S,S-Dimethyl-beta-propiothetin <=> Dimethyl sulfide + Acrylic acid (R02574, EC 4.4.1.3). Catalysed by dimethylpropiothetin dethiomethylase: dddL (FIU93_13850).
* 1D-myo-Inositol 3-phosphate <=> myo-Inositol. 1D-myo-Inositol 3-phosphate + H2O <=> myo-Inositol + Orthophosphate (R01187, EC 3.1.3.25). Catalysed by myo-inositol-1(or 4)-monophosphatase: suhB1 (FIU93_00785), suhB2 (FIU93_08785), suhB3 (FIU93_10375), suhB4 (FIU93_23955).
* Glycerone <=> Glycerone phosphate. ATP + Glycerone <=> ADP + Glycerone phosphate (R01011, EC 2.7.1.29). Catalysed by glycerone kinase: dhaK1 (FIU93_11935).
* Agmatine <=> Putrescine. Agmatine + H2O <=> Putrescine + Urea (R01157, EC 3.5.3.11). Catalysed by agmatinase: pah1 (FIU93_05415), FIU93_12920, pah2 (FIU93_20330), speB (FIU93_22130).
* N4-Acetylaminobutanal <=> 4-Acetamidobutanoate. N4-Acetylaminobutanal + NAD+ + H2O <=> 4-Acetamidobutanoate + NADH + H+ (R05050, EC 1.2.1.3). Catalysed by aldehyde dehydrogenase (NAD+): gbsA2, ald2, betB3, gbsA3.
* 5-Hydroxy-L-tryptophan <=> Serotonin. 5-Hydroxy-L-tryptophan <=> Serotonin + CO2 (R02701, EC 4.1.1.28). Catalysed by aromatic-L-amino-acid/L-tryptophan decarboxylase: ddc1, ddc2.
* 6-Phospho-D-gluconate <=> 2-Dehydro-3-deoxy-6-phospho-D-gluconate. 6-Phospho-D-gluconate <=> 2-Dehydro-3-deoxy-6-phospho-D-gluconate + H2O (R02036, EC 4.2.1.12). Catalysed by phosphogluconate dehydratase: edd (FIU93_15465).
* 1-Acyl-sn-glycerol 3-phosphate <=> Phosphatidate. Phosphatidate + CoA <=> 1-Acyl-sn-glycerol 3-phosphate + Acyl-CoA (R02241, EC 2.3.1.51). Catalysed by 1-acyl-sn-glycerol-3-phosphate acyltransferase: plsC (FIU93_06300).
* (S)-1-Pyrroline-5-carboxylate <=> L-Proline. L-Proline + NAD+ <=> (S)-1-Pyrroline-5-carboxylate + NADH + H+ (R01248, EC 1.5.1.2). Catalysed by pyrroline-5-carboxylate reductase: proC1, proC2, proC3.
* UDP-N-acetyl-D-galactosamine <=> UDP-N-acetyl-D-galactosaminuronic acid. UDP-N-acetyl-D-galactosamine + 2 NAD+ + H2O <=> UDP-N-acetyl-D-galactosaminuronic acid + 2 NADH + 2 H+ (R06894, EC 1.1.1.-). Catalysed by UDP-N-acetyl-D-glucosamine/UDP-N-acetyl-D-galactosamine dehydrogenase: wbpA.
* dTDP-4-oxo-6-deoxy-D-glucose <=> dTDP-4-amino-4,6-dideoxy-D-galactose. dTDP-4-amino-4,6-dideoxy-D-galactose + 2-Oxoglutarate <=> dTDP-4-oxo-6-deoxy-D-glucose + L-Glutamate (R04438, EC 2.6.1.59). Catalysed by dTDP-4-amino-4,6-dideoxygalactose transaminase: rffA (FIU93_13425).
* Prephenate <=> 3-(4-Hydroxyphenyl)pyruvate. Prephenate + NAD+ <=> 3-(4-Hydroxyphenyl)pyruvate + CO2 + NADH + H+ (R01728, EC 1.3.1.12). Catalysed by cyclohexadieny/prephenate dehydrogenase: FIU93_06560.
* L-Arogenate <=> L-Tyrosine. L-Arogenate + NAD+ <=> L-Tyrosine + CO2 + NADH + H+ (R00732, EC 1.3.1.43). Catalysed by cyclohexadieny/prephenate dehydrogenase: FIU93_06560.
* Siroheme <=> 12,18-Didecarboxysiroheme. Siroheme <=> 12,18-Didecarboxysiroheme + 2 CO2 (R12000, EC 4.1.1.111). Catalysed by siroheme decarboxylase: FIU93_29295, FIU93_29300, FIU93_29305.
* L-Arogenate <=> L-Phenylalanine. L-Arogenate <=> L-Phenylalanine + H2O + CO2 (R00691, EC 4.2.1.51). Catalysed by prephenate dehydratase: pheA; chorismate mutase / prephenate dehydratase: FIU93_06550.
* N-Acetyl-D-mannosamine <=> N-Acetylneuraminate. N-Acetylneuraminate + Orthophosphate <=> N-Acetyl-D-mannosamine + Phosphoenolpyruvate + H2O (R01804, EC 2.5.1.56). Catalysed by N-acetylneuraminate synthase: neuB.
* UDP-glucose <=> UDP-6-sulfoquinovose. UDP-glucose + Sulfite <=> UDP-6-sulfoquinovose + H2O (R05775, EC 3.13.1.1). Catalysed by UDP-sulfoquinovose synthase: galE4 (FIU93_18730).
* 6-Dehydro-D-glucose <=> D-Glucose. D-Glucose + NADP+ <=> 6-Dehydro-D-glucose + NADPH + H+ (R12997, EC 1.1.1.432). Catalysed by 6-dehydroglucose reductase: ydhF (FIU93_24985).
* D-Glucose 1-phosphate <=> D-Glucose 6-phosphate (R08639, EC 5.4.2.2). Catalysed by phosphomannomutase / phosphoglucomutase: algC.
* D-Arginine <=> 5-Guanidino-2-oxopentanoate. D-Arginine + Acceptor + H2O <=> 5-Guanidino-2-oxopentanoate + Ammonia + Reduced acceptor (R11018, EC 1.4.99.6). Catalysed by D-arginine dehydrogenase: thiO (FIU93_00145), hcnC1 (FIU93_05460).

The pathway described above: Metabolic pathways - Labrenzia sp. THAF35
KEGG pathway labt01100
